Pantothenate and CoA biosynthesis in Candidatus Kinetoplastibacterium crithidii (ex Angomonas deanei ATCC 30255)
Subsystem of Path2Models BMID000000142455, a genome-scale metabolic model of Candidatus Kinetoplastibacterium crithidii (ex Angomonas deanei ATCC 30255). It holds 16 reactions and 11 genes.
The model assigns no subsystems; reactions are grouped by the KEGG pathway of their KEGG reaction, so a group may be only a fragment of its pathway. Arrows are two-way because the pipeline did not curate directions.

1. pyruvate:pyruvate acetaldehydetransferase (decarboxylating), EC 2.2.1.6, 4.1.3.18
   H(+) + 2 pyruvate <=> CO(2) + 2-acetyllactate  (intracellular)
   Genes: CKCE_0101 or CKCE_0102

2. 2,3-Dihydroxy-3-methylbutanoate:NADP+ oxidoreductase (isomerizing), EC 1.1.1.86
   H(+) + 2-acetyllactate + NADPH <=> NADP(+) + 2,3-dihydroxy-3-methylbutanoate  (intracellular)
   Genes: CKCE_0103

3. 2,3-Dihydroxy-3-methylbutanoate hydro-lyase, EC 4.2.1.9
   2,3-dihydroxy-3-methylbutanoate <=> H2O + 3-methyl-2-oxobutanoate  (intracellular)
   Genes: CKCE_0687

4. 5,10-Methylenetetrahydrofolate:3-methyl-2-oxobutanoate hydroxymethyltransferase, EC 2.1.2.11
   (6R)-5,10-methylenetetrahydrofolate + H2O + 3-methyl-2-oxobutanoate <=> (6S)-5,6,7,8-tetrahydrofolate + 2-dehydropantoate  (intracellular)
   Genes: CKCE_0550

5. N-[(R)-4'-Phosphopantothenoyl]-L-cysteine carboxy-lyase, EC 4.1.1.36
   H(+) + N-[(R)-4-phosphonatopantothenoyl]-L-cysteinate <=> CO(2) + D-pantetheine 4'-phosphate  (intracellular)
   Genes: CKCE_0397

6. ATP:pantothenate 4'-phosphotransferase, EC 2.7.1.33, 2.7.1.34
   H(+) + D-pantetheine 4'-phosphate + ADP <=> pantetheine + ATP  (intracellular)
   Genes: CKCE_0545

7. ATP:pantetheine-4'-phosphate adenylyltransferase, EC 2.7.7.3
   H(+) + ATP + D-pantetheine 4'-phosphate <=> diphosphate(3-) + 3'-dephospho-CoA(2-)  (intracellular)
   Genes: CKCE_0711

8. ATP:dephospho-CoA 3'-phosphotransferase, EC 2.7.1.24
   H(+) + CoA + ADP <=> ATP + 3'-dephospho-CoA(2-)  (intracellular)
   Genes: CKCE_0674

9. Dephospho-CoA nucleotidohydrolase, EC 3.6.1.9
   H2O + 3'-dephospho-CoA(2-) <=> 2 H(+) + AMP + D-pantetheine 4'-phosphate  (intracellular)
   Genes: CKCE_0711

10. (R)-4'-Phosphopantothenate:L-cysteine ligase, EC 6.3.2.5
   H(+) + diphosphate(3-) + AMP + N-[(R)-4-phosphonatopantothenoyl]-L-cysteinate <=> ATP + (R)-4'-phosphopantothenate + L-cysteine zwitterion  (intracellular)
   Genes: CKCE_0397

11. (R)-4'-Phosphopantothenate:L-cysteine ligase, EC 6.3.2.5
   (R)-4'-phosphopantothenate + L-cysteine zwitterion + CTP(3-) <=> H(+) + diphosphate(3-) + CMP + N-[(R)-4-phosphonatopantothenoyl]-L-cysteinate  (intracellular)
   Genes: CKCE_0397

12. ATP:pantothenate 4'-phosphotransferase, EC 2.7.1.33
   H(+) + N-[(R)-4-phosphonatopantothenoyl]-L-cysteinate + ADP <=> ATP + N-[(R)-pantothenoyl]-L-cysteinate  (intracellular)
   Genes: CKCE_0545

13. (R)-Pantoate:beta-alanine ligase (AMP-forming), EC 6.3.2.1
   H(+) + diphosphate(3-) + AMP + (R)-pantothenate <=> beta-alanine zwitterion + ATP + (R)-pantoate  (intracellular)
   Genes: CKCE_0484

14. Pantothenate amidohydrolase, EC 3.5.1.22
   H2O + (R)-pantothenate <=> beta-alanine zwitterion + (R)-pantoate  (intracellular)
   Genes: CKCE_0484

15. ATP:pantothenate 4'-phosphotransferase, EC 2.7.1.33
   H(+) + (R)-4'-phosphopantothenate + ADP <=> ATP + (R)-pantothenate  (intracellular)
   Genes: CKCE_0545

16. CoA:apo-[acyl-carrier-protein] pantetheinephosphotransferase, EC 2.7.8.-, 2.7.8.7
   CoA + apo-[acyl-carrier protein] <=> adenosine 3',5'-bisphosphate + holo-[acyl-carrier protein]  (intracellular)
   Genes: CKCE_0010

Genes: CKCE_0687, CKCE_0101, CKCE_0102, CKCE_0674, CKCE_0010, CKCE_0545, CKCE_0397, CKCE_0484, CKCE_0550, CKCE_0103, CKCE_0711